I46 (AGStecher/OMM12-Resource): cis-vaccenate biosynthesis
Organism: [Clostridium] innocuum
40 reactions and 6 genes.

reaction | equation | compartment | EC | gene rule | PMID
rxn05324_c0: Dodecanoyl-[acyl-carrier protein]:malonyl-CoA C-acyltransferase(decarboxylating, oxoacyl- and enoyl-reducing) | H+ + NADH + (2E)-Dodecenoyl-[acp] => NAD + Dodecanoyl-ACP | cytosol | 1.3.1.9 | QQR25550_1 or QQR25551_1 or QQR25554_1 | -
rxn05345_c0: dodecanoyl-[acyl-carrier-protein]:malonyl-[acyl-carrier-protein] C-acyltransferase (decarboxylating) | H+ + Dodecanoyl-ACP + Malonyl-acyl-carrierprotein- => CO2 + 3-oxotetradecanoyl-acp + ACP | cytosol | 2.3.1.179, 2.3.1.41 | QQR25550_1 or QQR25554_1 or QQR25555_1 | -
rxn06556_c0: Dodecanoyl-[acyl-carrier-protein] hydrolase | H2O + Dodecanoyl-ACP => H+ + ACP + ddca | cytosol | 3.1.2.21 | QQR25467_1 or QQR27351_1 | -
rxn05329_c0: (3R)-3-Hydroxybutanoyl-[acyl-carrier-protein] hydro-lyase | (R)-3-Hydroxybutanoyl-[acyl-carrier protein] => H2O + But-2-enoyl-[acyl-carrier protein] | cytosol | 4.2.1.59, 4.2.1.58, 4.2.1.60, 4.2.1.61 | - | -
rxn05322_c0: Butyryl-[acyl-carrier protein]:malonyl-CoA C-acyltransferase(decarboxylating, oxoacyl- and enoyl-reducing) | H+ + NADH + But-2-enoyl-[acyl-carrier protein] => NAD + Butyryl-ACP | cytosol | 1.3.1.9 | QQR25550_1 or QQR25551_1 or QQR25554_1 | -
rxn05346_c0: butyryl-[acyl-carrier protein]:malonyl-[acyl-carrier-protein] C-acyltransferase (decarboxylating) | H+ + Butyryl-ACP + Malonyl-acyl-carrierprotein- => CO2 + 3-Oxohexanoyl-[acp] + ACP | cytosol | 2.3.1.179, 2.3.1.41 | QQR25550_1 or QQR25554_1 or QQR25555_1 | -
rxn07981_c0: 3-hydroxyacyl-[acyl-carrier-protein] dehydratase (n-C4:0) | (R)-3-Hydroxyacyl-[acyl-carrier protein] <=> H2O + But-2-enoyl-[acyl-carrier protein] | cytosol | 4.2.1.59, 4.2.1.58, 4.2.1.60, 4.2.1.61 | - | -
rxn05330_c0: (3R)-3-Hydroxybutanoyl-[acyl-carrier-protein] hydro-lyase | D-3-Hydroxyhexanoyl-[acp] <=> H2O + (2E)-Hexenoyl-[acp] | cytosol | 2.3.1.86 | QQR25550_1 or QQR25554_1 | -
rxn05326_c0: Hexanoyl-[acyl-carrier protein]:malonyl-CoA C-acyltransferase(decarboxylating, oxoacyl- and enoyl-reducing) | H+ + NADH + (2E)-Hexenoyl-[acp] => NAD + Hexanoyl-ACP | cytosol | 1.3.1.9 | QQR25550_1 or QQR25551_1 or QQR25554_1 | -
rxn05350_c0: hexanoyl-[acyl-carrier protein]:malonyl-[acyl-carrier-protein] C-acyltransferase (decarboxylating) | H+ + Hexanoyl-ACP + Malonyl-acyl-carrierprotein- => CO2 + 3-oxooctanoyl-acp + ACP | cytosol | 2.3.1.179, 2.3.1.41 | QQR25550_1 or QQR25554_1 or QQR25555_1 | -
rxn05332_c0: (3R)-3-Hydroxypalmitoyl-[acyl-carrier-protein] hydro-lyase | R-3-hydroxypalmitoyl-acyl-carrierprotein- <=> H2O + (2E)-Hexadecenoyl-[acp] | cytosol | 2.3.1.86 | QQR25550_1 or QQR25554_1 | -
rxn05328_c0: Hexadecanoyl-[acyl-carrier protein]:malonyl-CoA C-acyltransferase(decarboxylating, oxoacyl- and enoyl-reducing) | H+ + NADH + (2E)-Hexadecenoyl-[acp] => NAD + hexadecanoyl-acp | cytosol | 1.3.1.9 | QQR25550_1 or QQR25551_1 or QQR25554_1 | -
rxn08392_c0: trans hexadecenoyl-[acp] reductase | H+ + NADH + (2E)-Hexadecenoyl-[acp] => NAD + Palmitoyl-ACP | cytosol | 1.3.1.9 | QQR25551_1 | -
rxn05333_c0: (3R)-3-Hydroxybutanoyl-[acyl-carrier-protein] hydro-lyase | (R)-3-Hydroxydecanoyl-[acyl-carrier protein] <=> H2O + (2E)-Decenoyl-[acp] | cytosol | 2.3.1.86 | QQR25550_1 or QQR25554_1 | -
rxn05327_c0: Decanoyl-[acyl-carrier protein]:malonyl-CoA C-acyltransferase(decarboxylating, oxoacyl- and enoyl-reducing) | H+ + NADH + (2E)-Decenoyl-[acp] => NAD + Decanoyl-ACP | cytosol | 1.3.1.9 | QQR25550_1 or QQR25551_1 or QQR25554_1 | -
rxn05348_c0: Decanoyl-[acyl-carrier protein]:malonyl-[acyl-carrier-protein] C-acyltransferase (decarboxylating) | H+ + Decanoyl-ACP + Malonyl-acyl-carrierprotein- => CO2 + 3-oxododecanoyl-acp + ACP | cytosol | 2.3.1.179, 2.3.1.41 | QQR25550_1 or QQR25554_1 or QQR25555_1 | -
rxn08433_c0: fatty-acyl-ACP hydrolase | H2O + Decanoyl-ACP => H+ + ACP + Decanoate | cytosol | 3.1.2.14 | - | -
rxn05334_c0: (3R)-3-Hydroxybutanoyl-[acyl-carrier-protein] hydro-lyase | (R)-3-Hydroxyoctanoyl-[acyl-carrier protein] => H2O + (2E)-Octenoyl-[acp] | cytosol | 2.3.1.86 | QQR25550_1 or QQR25554_1 | -
rxn05325_c0: Octanoyl-[acyl-carrier protein]:malonyl-CoA C-acyltransferase(decarboxylating, oxoacyl- and enoyl-reducing) | H+ + NADH + (2E)-Octenoyl-[acp] => NAD + Octanoyl-ACP | cytosol | 1.3.1.9 | QQR25550_1 or QQR25551_1 or QQR25554_1 | -
rxn05343_c0: Octanoyl-[acyl-carrier protein]:malonyl-[acyl-carrier-protein] C-acyltransferase (decarboxylating) | H+ + Octanoyl-ACP + Malonyl-acyl-carrierprotein- => CO2 + 3-oxodecanoyl-acp + ACP | cytosol | 2.3.1.179, 2.3.1.41 | QQR25550_1 or QQR25554_1 or QQR25555_1 | -
rxn08438_c0: fatty-acyl-ACP hydrolase | H2O + Octanoyl-ACP => H+ + ACP + octanoate | cytosol | 3.1.2.14 | - | -
rxn05335_c0: (3R)-3-Hydroxypalmitoyl-[acyl-carrier-protein] hydro-lyase | HMA <=> H2O + (2E)-Tetradecenoyl-[acp] | cytosol | 2.3.1.86 | QQR25550_1 or QQR25554_1 | -
rxn05323_c0: Tetradecanoyl-[acyl-carrier protein]:malonyl-CoA C-acyltransferase(decarboxylating, oxoacyl- and enoyl-reducing) | H+ + NADH + (2E)-Tetradecenoyl-[acp] => NAD + Myristoyl-ACP | cytosol | 1.3.1.9 | QQR25550_1 or QQR25551_1 or QQR25554_1 | -
rxn05344_c0: Tetradecanoyl-[acyl-carrier protein]:malonyl-[acyl-carrier-protein] C-acyltransferase (decarboxylating) | H+ + Myristoyl-ACP + Malonyl-acyl-carrierprotein- => CO2 + 3-oxohexadecanoyl-acp + ACP | cytosol | 2.3.1.179, 2.3.1.41 | QQR25550_1 or QQR25554_1 or QQR25555_1 | -
rxn08434_c0: fatty-acyl-ACP hydrolase | H2O + Myristoyl-ACP => H+ + ACP + Myristic acid | cytosol | 3.1.2.14 | - | -
rxn05347_c0: Acyl-[acyl-carrier-protein]:malonyl-[acyl-carrier-protein] C-acyltransferase (decarboxylating) | H+ + Malonyl-acyl-carrierprotein- + Acetyl-ACP => CO2 + Acetoacetyl-ACP + ACP | cytosol | 2.3.1.179, 2.3.1.41 | QQR25550_1 or QQR25554_1 or QQR25555_1 | -
rxn05994_c0: acyl-[acyl-carrier-protein]:NAD+ oxidoreductase | H+ + NADH + trans-2,3-Dehydroacyl-[acyl-carrier protein] => NAD + Acyl-[acyl-carrier protein] | cytosol | 1.3.1.9 | QQR25551_1 | -
rxn06698_c0: (3R)-3-Hydroxypalmitoyl-[acyl-carrier protein] hydro-lyase | R-3-hydroxypalmitoyl-acyl-carrierprotein- <=> H2O + 2-Hexadecenoyl-[acyl-carrier protein] | cytosol | 4.2.1.59, 4.2.1.58, 4.2.1.60, 4.2.1.61 | - | -
rxn07579_c0: rxn07579 | H+ + NADH + (2E)-Octadecenoyl-[acp] => NAD + Stearoyl-[acyl-carrier protein] | cytosol | 1.3.1.9 | QQR25551_1 | -
rxn34724_c0: RXN-9548 | H2O + Stearoyl-[acyl-carrier protein] => H+ + ACP + ocdca | cytosol | 3.1.2.14 | - | -
rxn07976_c0: 3-hydroxyacyl-[acyl-carrier-protein] dehydratase (n-C12:1) | (R)-3-hydroxy-cis-dodec-5-enoyl-[acyl-carrier protein] => H2O + trans-3-cis-5-dodecenoyl-[acyl-carrier protein] | cytosol | 4.2.1.59, 4.2.1.58, 4.2.1.60, 4.2.1.61 | - | -
rxn08386_c0: enoyl-[acyl-carrier-protein] reductase (NADH) (n-C12:1) | H+ + NADH + trans-3-cis-5-dodecenoyl-[acyl-carrier protein] <=> NAD + cis-dodec-5-enoyl-[acyl-carrier protein] | cytosol | 1.3.1.9 | QQR25551_1 | -
rxn07977_c0: 3-hydroxyacyl-[acyl-carrier-protein] dehydratase (n-C14:1) | (R)-3-hydroxy-cis-myristol-7-eoyl-[acyl-carrier protein] => H2O + trans-3-cis-7-myristoleoyl-[acyl-carrier protein] | cytosol | 4.2.1.59, 4.2.1.58, 4.2.1.60, 4.2.1.61 | - | -
rxn08390_c0: enoyl-[acyl-carrier-protein] reductase (NADH) (n-C14:1) | H+ + NADH + trans-3-cis-7-myristoleoyl-[acyl-carrier protein] <=> NAD + Tetradecenoyl-ACP | cytosol | 1.3.1.9 | QQR25551_1 | -
rxn07978_c0: 3-hydroxyacyl-[acyl-carrier-protein] dehydratase (n-C16:1) | (R)-3-hydroxy-cis-palm-9-eoyl-[acyl-carrier protein] => H2O + trans-3-cis-9-palmitoleoyl-[acyl-carrier protein] | cytosol | 4.2.1.59, 4.2.1.58, 4.2.1.60, 4.2.1.61 | - | -
rxn08394_c0: enoyl-[acyl-carrier-protein] reductase (NADH) (n-C16:1) | H+ + NADH + trans-3-cis-9-palmitoleoyl-[acyl-carrier protein] <=> NAD + Hexadecenoyl-ACP | cytosol | 1.3.1.9 | QQR25551_1 | -
rxn07979_c0: 3-hydroxyacyl-[acyl-carrier-protein] dehydratase (n-C18:0) | R-3-Hydroxyoctadecanoyl-acyl-carrierprotein- => H2O + trans-octadec-2-enoyl-[acyl-carrier protein] | cytosol | 4.2.1.59, 4.2.1.58, 4.2.1.60, 4.2.1.61 | - | -
rxn07980_c0: 3-hydroxyacyl-[acyl-carrier-protein] dehydratase (n-C18:1) | (R)-3-hydroxy-cis-vacc-11-enoyl-[acyl-carrier protein] => H2O + trans-3-cis-11-vacceoyl-[acyl-carrier protein] | cytosol | 4.2.1.59, 4.2.1.58, 4.2.1.60, 4.2.1.61 | - | -
rxn08398_c0: enoyl-[acyl-carrier-protein] reductase (NADH) (n-C18:1) | H+ + NADH + trans-3-cis-11-vacceoyl-[acyl-carrier protein] <=> NAD + Octadecenoyl-ACP | cytosol | 1.3.1.9 | QQR25551_1 | -
rxn09456_c0: fatty-acyl-ACP hydrolase | H2O + Octadecanoyl-ACP => H+ + ACP + ocdca | cytosol | 3.1.2.14 | - | -